One subsystem of blankName (kaist-sbml/BtaSBML2964), a genome-scale metabolic model of Homo sapiens: 76 reactions and 58 genes.

1. glycerol:NADP+ oxidoreductase, EC 1.1.1.1, 1.1.1.2, 1.1.1.21, 1.1.1.72
   glyceraldehyde + H+ + NADPH <=> glycerol + NADP+  (cytosol)
   Genes: AKR1A1 or ADH6 or ADH7 or ADH5 or ADH4 or ADH1C
   Evidence: PMID 11716357, 6753936, 6815419, 8916913, 9693960

2. D-Glyceraldehyde:NAD+ oxidoreductase, EC 1.2.1.3
   glyceraldehyde + H2O + NAD+ => glycerate + 2 H+ + NADH  (cytosol)
   Genes: ALDH3A2 or ALDH2 or ALDH1B1 or ALDH9A1 or ALDH7A1
   Evidence: PMID 12705826, 170276, 6189823, 6285247, 8155713

3. glycerol:NADP+ oxidoreductase, EC 1.1.1.1, 1.1.1.2, 1.1.1.21, 1.1.1.72
   glycerol + NADP+ => glyceraldehyde + H+ + NADPH  (mitochondria)
   Genes: AKR1A1 or ADH6 or ADH7 or ADH5 or ADH4 or ADH1C
   Evidence: PMID 11716357, 6753936, 6815419, 8916913, 9693960

4. D-Glyceraldehyde:NAD+ oxidoreductase, EC 1.2.1.3
   glyceraldehyde + H2O + NAD+ => glycerate + 2 H+ + NADH  (mitochondria)
   Genes: ALDH3A2 or ALDH2 or ALDH1B1 or ALDH9A1 or ALDH7A1
   Evidence: PMID 12705826, 170276, 6189823, 6285247, 8155713

5. phosphatidylcholine 2-acylhydrolase, EC 3.1.1.4
   H2O + PC-LD pool => 2-lysolecithin pool + H+ + fatty acid pool  (endoplasmic reticulum)
   Genes: PLA2G10 [LOC613966] or PLA2G3 or PLA2G4A or PLA2G2D [PLA2G2D4] or PLA2G12A or PLA2G5 or PLA2G12B or PLA2G2F or PLA2G4D or PLB1 or PLA2G4F or PLA2G4B or PLA2G1B or PLAAT3 [PLA2G16] or PLA2G6 or PLA2G2C or PLA2G4E or PLA2G2A [LOC521383] or PLA2G2E
   Evidence: PMID 11275266, 14744027, 7356635

6. MAR00486, EC 2.3.1.15
   lauroyl-CoA + sn-glycerol-3-phosphate => 1-acylglycerol-3P-laur + CoA  (cytosol)
   Genes: GPAM or GPAT4 or GPAT2
   Evidence: PMID 12573444, 17170135, 17389595

7. MAR00487, EC 2.3.1.15
   sn-glycerol-3-phosphate + tridecanoyl-CoA => 1-acylglycerol-3P-tridec + CoA  (cytosol)
   Genes: GPAM or GPAT4 or GPAT2
   Evidence: PMID 12573444, 17170135, 17389595

8. MAR00488, EC 2.3.1.15
   myristoyl-CoA + sn-glycerol-3-phosphate => 1-acylglycerol-3P-myrist + CoA  (cytosol)
   Genes: GPAM or GPAT4 or GPAT2
   Evidence: PMID 12573444, 17170135, 17389595

9. MAR00489, EC 2.3.1.15
   (9E)-tetradecenoyl-CoA + sn-glycerol-3-phosphate => 1-acylglycerol-3P-9-tetrade + CoA  (cytosol)
   Genes: GPAM or GPAT4 or GPAT2
   Evidence: PMID 12573444, 17170135, 17389595

10. MAR00490, EC 2.3.1.15
   (7Z)-tetradecenoyl-CoA + sn-glycerol-3-phosphate => 1-acylglycerol-3P-7-tetrade + CoA  (cytosol)
   Genes: GPAM or GPAT4 or GPAT2
   Evidence: PMID 12573444, 17170135, 17389595

11. MAR00491, EC 2.3.1.15
   5-tetradecenoyl-CoA + sn-glycerol-3-phosphate => 1-acylglycerol-3P-5-tetrade + CoA  (cytosol)
   Genes: GPAM or GPAT4 or GPAT2
   Evidence: PMID 12573444, 17170135, 17389595

12. MAR00492, EC 2.3.1.15
   pentadecanoyl-CoA + sn-glycerol-3-phosphate => 1-acylglycerol-3P-pentade + CoA  (cytosol)
   Genes: GPAM or GPAT4 or GPAT2
   Evidence: PMID 12573444, 17170135, 17389595

13. MAR00493, EC 2.3.1.15
   palmitoyl-CoA + sn-glycerol-3-phosphate => 1-acylglycerol-3P-palm + CoA  (cytosol)
   Genes: GPAM or GPAT4 or GPAT2
   Evidence: PMID 12573444, 17170135, 17389595

14. MAR00494, EC 2.3.1.15
   palmitoleoyl-CoA + sn-glycerol-3-phosphate => 1-acylglycerol-3P-palmn + CoA  (cytosol)
   Genes: GPAM or GPAT4 or GPAT2
   Evidence: PMID 12573444, 17170135, 17389595

15. MAR00495, EC 2.3.1.15
   7-hexadecenoyl-CoA + sn-glycerol-3-phosphate => 1-acylglycerol-3P-7-hexade + CoA  (cytosol)
   Genes: GPAM or GPAT4 or GPAT2
   Evidence: PMID 12573444, 17170135, 17389595

16. MAR00496, EC 2.3.1.15
   heptadecanoyl-CoA + sn-glycerol-3-phosphate => 1-acylglycerol-3P-heptade + CoA  (cytosol)
   Genes: GPAM or GPAT4 or GPAT2
   Evidence: PMID 12573444, 17170135, 17389595

17. MAR00497, EC 2.3.1.15
   (10Z)-heptadecenoyl-CoA + sn-glycerol-3-phosphate => 1-acylglycerol-3P-10-heptade + CoA  (cytosol)
   Genes: GPAM or GPAT4 or GPAT2
   Evidence: PMID 12573444, 17170135, 17389595

18. MAR00498, EC 2.3.1.15
   9-heptadecenoyl-CoA + sn-glycerol-3-phosphate => 1-acylglycerol-3P-9-heptade + CoA  (cytosol)
   Genes: GPAM or GPAT4 or GPAT2
   Evidence: PMID 12573444, 17170135, 17389595

19. MAR00499, EC 2.3.1.15
   sn-glycerol-3-phosphate + stearoyl-CoA => 1-acylglycerol-3P-stea + CoA  (cytosol)
   Genes: GPAM or GPAT4 or GPAT2
   Evidence: PMID 12573444, 17170135, 17389595

20. MAR00500, EC 2.3.1.15
   (13Z)-octadecenoyl-CoA + sn-glycerol-3-phosphate => 1-acylglycerol-3P-13-octade + CoA  (cytosol)
   Genes: GPAM or GPAT4 or GPAT2
   Evidence: PMID 12573444, 17170135, 17389595

21. MAR00501, EC 2.3.1.15
   cis-vaccenoyl-CoA + sn-glycerol-3-phosphate => 1-acylglycerol-3P-cis-vac + CoA  (cytosol)
   Genes: GPAM or GPAT4 or GPAT2
   Evidence: PMID 12573444, 17170135, 17389595

22. MAR00502, EC 2.3.1.15
   oleoyl-CoA + sn-glycerol-3-phosphate => 1-acylglycerol-3P-ol + CoA  (cytosol)
   Genes: GPAM or GPAT4 or GPAT2
   Evidence: PMID 12573444, 17170135, 17389595

23. MAR00503, EC 2.3.1.15
   (9E)-octadecenoyl-CoA + sn-glycerol-3-phosphate => 1-acylglycerol-3P-9-octade + CoA  (cytosol)
   Genes: GPAM or GPAT4 or GPAT2
   Evidence: PMID 12573444, 17170135, 17389595

24. MAR00504, EC 2.3.1.15
   (7Z)-octadecenoyl-CoA + sn-glycerol-3-phosphate => 1-acylglycerol-3P-7-octade + CoA  (cytosol)
   Genes: GPAM or GPAT4 or GPAT2
   Evidence: PMID 12573444, 17170135, 17389595

25. MAR00505, EC 2.3.1.15
   (6Z,9Z)-octadecadienoyl-CoA + sn-glycerol-3-phosphate => 1-acylglycerol-3P-6,9-octa + CoA  (cytosol)
   Genes: GPAM or GPAT4 or GPAT2
   Evidence: PMID 12573444, 17170135, 17389595

26. MAR00506, EC 2.3.1.15
   nonadecanoyl-CoA + sn-glycerol-3-phosphate => 1-acylglycerol-3P-nanode + CoA  (cytosol)
   Genes: GPAM or GPAT4 or GPAT2

27. MAR00507, EC 2.3.1.15
   eicosanoyl-CoA + sn-glycerol-3-phosphate => 1-acylglycerol-3P-eico + CoA  (cytosol)
   Genes: GPAM or GPAT4 or GPAT2
   Evidence: PMID 12573444, 17170135, 17389595

28. MAR00508, EC 2.3.1.15
   (13Z)-eicosenoyl-CoA + sn-glycerol-3-phosphate => 1-acylglycerol-3P-13-eicose + CoA  (cytosol)
   Genes: GPAM or GPAT4 or GPAT2
   Evidence: PMID 12573444, 17170135, 17389595

29. MAR00509, EC 2.3.1.15
   (11Z)-eicosenoyl-CoA + sn-glycerol-3-phosphate => 1-acylglycerol-3P-11-eico + CoA  (cytosol)
   Genes: GPAM or GPAT4 or GPAT2
   Evidence: PMID 12573444, 17170135, 17389595

30. MAR00510, EC 2.3.1.15
   9-eicosenoyl-CoA + sn-glycerol-3-phosphate => 1-acylglycerol-3P-9-eicose + CoA  (cytosol)
   Genes: GPAM or GPAT4 or GPAT2
   Evidence: PMID 12573444, 17170135, 17389595

31. MAR00511, EC 2.3.1.15
   (8Z,11Z)-eicosadienoyl-CoA + sn-glycerol-3-phosphate => 1-acylglycerol-3P-8,11-eico + CoA  (cytosol)
   Genes: GPAM or GPAT4 or GPAT2
   Evidence: PMID 12573444, 17170135, 17389595

32. MAR00512, EC 2.3.1.15
   (5Z,8Z,11Z)-eicosatrienoyl-CoA + sn-glycerol-3-phosphate => 1-acylglycerol-3P-5,8,11-eico + CoA  (cytosol)
   Genes: GPAM or GPAT4 or GPAT2
   Evidence: PMID 12573444, 17170135, 17389595

33. MAR00513, EC 2.3.1.15
   heneicosanoyl-CoA + sn-glycerol-3-phosphate => 1-acylglycerol-3P-heneico + CoA  (cytosol)
   Genes: GPAM or GPAT4 or GPAT2

34. MAR00514, EC 2.3.1.15
   docosanoyl-CoA + sn-glycerol-3-phosphate => 1-acylglycerol-3P-docosa + CoA  (cytosol)
   Genes: GPAM or GPAT4 or GPAT2
   Evidence: PMID 12573444, 17170135, 17389595

35. MAR00515, EC 2.3.1.15
   (13Z)-docosenoyl-CoA + sn-glycerol-3-phosphate => 1-acylglycerol-3P-13-docose + CoA  (cytosol)
   Genes: GPAM or GPAT4 or GPAT2
   Evidence: PMID 12573444, 17170135, 17389595

36. MAR00516, EC 2.3.1.15
   (11Z)-docosenoyl-CoA + sn-glycerol-3-phosphate => 1-acylglycerol-3P-11-docose + CoA  (cytosol)
   Genes: GPAM or GPAT4 or GPAT2
   Evidence: PMID 12573444, 17170135, 17389595

37. MAR00517, EC 2.3.1.15
   sn-glycerol-3-phosphate + tricosanoyl-CoA => 1-acylglycerol-3P-trico + CoA  (cytosol)
   Genes: GPAM or GPAT4 or GPAT2
   Evidence: PMID 12573444, 17170135, 17389595

38. MAR00518, EC 2.3.1.15
   sn-glycerol-3-phosphate + tetracosanoyl-CoA => 1-acylglycerol-3P-tetraco + CoA  (cytosol)
   Genes: GPAM or GPAT4 or GPAT2
   Evidence: PMID 12573444, 17170135, 17389595

39. MAR00519, EC 2.3.1.15
   (15Z)-tetracosenoyl-CoA + sn-glycerol-3-phosphate => 1-acylglycerol-3P-15-tetra + CoA  (cytosol)
   Genes: GPAM or GPAT4 or GPAT2
   Evidence: PMID 12573444, 17170135, 17389595

40. MAR00520, EC 2.3.1.15
   hexacosanoyl-CoA + sn-glycerol-3-phosphate => 1-acylglycerol-3P-hexacosa + CoA  (cytosol)
   Genes: GPAM or GPAT4 or GPAT2
   Evidence: PMID 12573444, 17170135, 17389595

41. MAR00521, EC 2.3.1.15
   hexacosenoyl-CoA + sn-glycerol-3-phosphate => 1-acylglycerol-3P-hexecose + CoA  (cytosol)
   Genes: GPAM or GPAT4 or GPAT2
   Evidence: PMID 12573444, 17170135, 17389595

42. MAR00522, EC 2.3.1.15
   linolenoyl-CoA + sn-glycerol-3-phosphate => 1-acylglycerol-3P-linolen + CoA  (cytosol)
   Genes: GPAM or GPAT4 or GPAT2
   Evidence: PMID 12573444, 17170135, 17389595

43. MAR00523, EC 2.3.1.15
   (6Z,9Z,12Z,15Z)-octadecatetraenoyl-CoA + sn-glycerol-3-phosphate => 1-acylglycerol-3P-6,9,12,15-octa + CoA  (cytosol)
   Genes: GPAM or GPAT4 or GPAT2
   Evidence: PMID 12573444, 17170135, 17389595

44. MAR00524, EC 2.3.1.15
   (8Z,11Z,14Z,17Z)-eicosatetraenoyl-CoA + sn-glycerol-3-phosphate => 1-acylglycerol-3P-8,11,14,17-eico + CoA  (cytosol)
   Genes: GPAM or GPAT4 or GPAT2
   Evidence: PMID 12573444, 17170135, 17389595

45. MAR00525, EC 2.3.1.15
   (5Z,8Z,11Z,14Z,17Z)-eicosapentaenoyl-CoA + sn-glycerol-3-phosphate => 1-acylglycerol-3P-5,8,11,14,17-eico + CoA  (cytosol)
   Genes: GPAM or GPAT4 or GPAT2
   Evidence: PMID 12573444, 17170135, 17389595

46. MAR00526, EC 2.3.1.15
   (7Z,10Z,13Z,16Z,19Z)-docosapentaenoyl-CoA + sn-glycerol-3-phosphate => 1-acylglycerol-3P-7,10,13,16,19-docosa + CoA  (cytosol)
   Genes: GPAM or GPAT4 or GPAT2
   Evidence: PMID 12573444, 17170135, 17389595

47. MAR00527, EC 2.3.1.15
   (9Z,12Z,15Z,18Z,21Z)-tetracosapentaenoyl-CoA + sn-glycerol-3-phosphate => 1-acylglycerol-3P-9,12,15,18,21-tetra + CoA  (cytosol)
   Genes: GPAM or GPAT4 or GPAT2
   Evidence: PMID 12573444, 17170135, 17389595

48. MAR00528, EC 2.3.1.15
   (6Z,9Z,12Z,15Z,18Z,21Z)-tetracosahexaenoyl-CoA + sn-glycerol-3-phosphate => 1-acylglycerol-3P-6,9,12,15,18,21-tetra + CoA  (cytosol)
   Genes: GPAM or GPAT4 or GPAT2
   Evidence: PMID 12573444, 17170135, 17389595

49. MAR00529, EC 2.3.1.15
   (4Z,7Z,10Z,13Z,16Z,19Z)-docosahexaenoyl-CoA + sn-glycerol-3-phosphate => 1-acylglycerol-3P-4,7,10,13,16,19-doco + CoA  (cytosol)
   Genes: GPAM or GPAT4 or GPAT2
   Evidence: PMID 12573444, 17170135, 17389595

50. MAR00530, EC 2.3.1.15
   (11Z,14Z,17Z)-eicosatrienoyl-CoA + sn-glycerol-3-phosphate => 1-acylglycerol-3P-11,14,17-eico + CoA  (cytosol)
   Genes: GPAM or GPAT4 or GPAT2
   Evidence: PMID 12573444, 17170135, 17389595

51. MAR00531, EC 2.3.1.15
   13,16,19-docosatrienoyl-CoA + sn-glycerol-3-phosphate => 1-acylglycerol-3P-13,16,19-doco + CoA  (cytosol)
   Genes: GPAM or GPAT4 or GPAT2
   Evidence: PMID 12573444, 17170135, 17389595

52. MAR00532, EC 2.3.1.15
   10,13,16,19-docosatetraenoyl-CoA + sn-glycerol-3-phosphate => 1-acylglycerol-3P-10,13,16,19-doco + CoA  (cytosol)
   Genes: GPAM or GPAT4 or GPAT2
   Evidence: PMID 12573444, 17170135, 17389595

53. MAR00533, EC 2.3.1.15
   12,15,18,21-tetracosatetraenoyl-CoA + sn-glycerol-3-phosphate => 1-acylglycerol-3P-12,15,18,21-tetra + CoA  (cytosol)
   Genes: GPAM or GPAT4 or GPAT2
   Evidence: PMID 12573444, 17170135, 17389595

54. MAR00534, EC 2.3.1.15
   linoleoyl-CoA + sn-glycerol-3-phosphate => 1-acylglycerol-3P-lin + CoA  (cytosol)
   Genes: GPAM or GPAT4 or GPAT2
   Evidence: PMID 12573444, 17170135, 17389595

55. MAR00535, EC 2.3.1.15
   gamma-linolenoyl-CoA + sn-glycerol-3-phosphate => 1-acylglycerol-3P-gamma-lin + CoA  (cytosol)
   Genes: GPAM or GPAT4 or GPAT2
   Evidence: PMID 12573444, 17170135, 17389595

56. MAR00536, EC 2.3.1.15
   dihomo-gamma-linolenoyl-CoA + sn-glycerol-3-phosphate => 1-acylglycerol-3P-dihomo-gamma + CoA  (cytosol)
   Genes: GPAM or GPAT4 or GPAT2
   Evidence: PMID 12573444, 17170135, 17389595

57. MAR00537, EC 2.3.1.15
   arachidonyl-CoA + sn-glycerol-3-phosphate => 1-acylglycerol-3P-arach + CoA  (cytosol)
   Genes: GPAM or GPAT4 or GPAT2
   Evidence: PMID 12573444, 17170135, 17389595

58. MAR00538, EC 2.3.1.15
   (7Z,10Z,13Z,16Z)-docosatetraenoyl-CoA + sn-glycerol-3-phosphate => 1-acylglycerol-3P-7,10,13,16-docosa + CoA  (cytosol)
   Genes: GPAM or GPAT4 or GPAT2
   Evidence: PMID 12573444, 17170135, 17389595

59. MAR00539, EC 2.3.1.15
   (9Z,12Z,15Z,18Z)-tetracosatetraenoyl-CoA + sn-glycerol-3-phosphate => 1-acylglycerol-3P-9,12,15,18-tetraco + CoA  (cytosol)
   Genes: GPAM or GPAT4 or GPAT2
   Evidence: PMID 12573444, 17170135, 17389595

60. MAR00540, EC 2.3.1.15
   (6Z,9Z,12Z,15Z,18Z)-tetracosapentaenoyl-CoA + sn-glycerol-3-phosphate => 1-acylglycerol-3P-6,9,12,15,18-tetraco + CoA  (cytosol)
   Genes: GPAM or GPAT4 or GPAT2
   Evidence: PMID 12573444, 17170135, 17389595

61. MAR00541, EC 2.3.1.15
   (4Z,7Z,10Z,13Z,16Z)-docosapentaenoyl-CoA + sn-glycerol-3-phosphate => 1-acylglycerol-3P-4,7,10,13,16-docosa + CoA  (cytosol)
   Genes: GPAM or GPAT4 or GPAT2
   Evidence: PMID 12573444, 17170135, 17389595

62. MAR00542, EC 2.3.1.15
   (11Z,14Z)-eicosadienoyl-CoA + sn-glycerol-3-phosphate => 1-acylglycerol-3P-11,14-eicosa + CoA  (cytosol)
   Genes: GPAM or GPAT4 or GPAT2
   Evidence: PMID 12573444, 17170135, 17389595

63. MAR00543, EC 2.3.1.15
   (13Z,16Z)-docosadienoyl-CoA + sn-glycerol-3-phosphate => 1-acylglycerol-3P-13,16-docosa + CoA  (cytosol)
   Genes: GPAM or GPAT4 or GPAT2
   Evidence: PMID 12573444, 17170135, 17389595

64. MAR00544, EC 2.3.1.15
   10,13,16-docosatrienoyl-CoA + sn-glycerol-3-phosphate => 1-acylglycerol-3P-10,13,16-docosa + CoA  (cytosol)
   Genes: GPAM or GPAT4 or GPAT2
   Evidence: PMID 12573444, 17170135, 17389595

65. ATP:acylglycerol 3-phosphotransferase, EC 2.7.1.94
   1-acylglycerol-LD-TG1 pool + ATP => ADP + H+ + 1-acylglycerol-3P pool  (cytosol)
   Genes: AGK

66. acyl-CoA:1-acyl-sn-glycerol-3-phosphate 2-O-acyltransferase, EC 2.3.1.51
   1-acylglycerol-3P pool + acyl-CoA pool => CoA + phosphatidate-LD-TAG pool  (cytosol)
   Genes: ABHD5 or AGPAT4 or MBOAT2 or AGPAT5 or AGPAT3 or AGPAT2 or MBOAT1 or LCLAT1 or AGPAT1
   Evidence: PMID 16620771

67. 1,2-diacyl-sn-glycerol 3-phosphate phosphohydrolase, EC 3.1.3.4
   H2O + phosphatidate-LD-TAG pool => 1,2-diacylglycerol-LD-TAG pool + Pi  (cytosol)
   Genes: PLPP1 or LPIN2 or PLPPR2 or PLPPR4 or PLPPR3 or LPIN3 or LPIN1 or PLPP2 or PLPP3 or PLPP4
   Evidence: PMID 15258914, 8403799

68. ATP:acylglycerol 3-phosphotransferase, EC 2.7.1.94
   1-acylglycerol-LD-PC pool + ATP => ADP + H+ + 1-acylglycerol-3P pool  (cytosol)
   Genes: AGK

69. ATP:acylglycerol 3-phosphotransferase, EC 2.7.1.94
   1-acylglycerol-LD-PE pool + ATP => ADP + H+ + 1-acylglycerol-3P pool  (cytosol)
   Genes: AGK

70. ATP:acylglycerol 3-phosphotransferase, EC 2.7.1.94
   1-acylglycerol-LD-PS pool + ATP => ADP + H+ + 1-acylglycerol-3P pool  (cytosol)
   Genes: AGK

71. ATP:acylglycerol 3-phosphotransferase, EC 2.7.1.94
   1-acylglycerol-LD-PI pool + ATP => ADP + H+ + 1-acylglycerol-3P pool  (cytosol)
   Genes: AGK

72. ATP:acylglycerol 3-phosphotransferase, EC 2.7.1.94
   1-acylglycerol-LD-SM pool + ATP => ADP + H+ + 1-acylglycerol-3P pool  (cytosol)
   Genes: AGK

73. ethanolamine-phosphate phosphate-lyase (deaminating, EC 4.2.3.2
   ethanolamine-phosphate + H2O => acetaldehyde + H+ + NH3 + Pi  (cytosol)
   Genes: ETNPPL
   Evidence: PMID 5498429

74. Glycerone phosphate phosphohydrolase, EC 3.1.3.1
   DHAP + H2O <=> glycerone + Pi  (extracellular)
   Genes: ALPL or ALPI [LOC100125266]
   Evidence: PMID 1730777, 3042787

75. phosphatidylcholine 2-acylhydrolase, EC 3.1.1.4
   H2O + PC-LD pool => 2-lysolecithin pool + H+ + fatty acid pool  (lysosome)
   Genes: PLA2G10 [LOC613966] or PLA2G3 or PLA2G4A or PLA2G2D [PLA2G2D4] or PLA2G12A or PLA2G5 or PLA2G12B or PLA2G2F or PLA2G4D or PLB1 or PLA2G4F or PLA2G4B or PLA2G1B or PLAAT3 [PLA2G16] or PLA2G6 or PLA2G2C or PLA2G4E or PLA2G2A [LOC521383] or PLA2G2E
   Evidence: PMID 11275266, 14744027, 7356635

76. CDPethanolamine:1-alkyl-2-acylglycerol ethanolaminephosphotransferase, EC 2.7.8.1
   1-alkyl-2-acylglycerol + CDP-ethanolamine => 1-alkyl-2-acylglycerophosphoethanolamine + CMP + H+  (cytosol)
   Genes: CEPT1 or SELENOI

Subsystem: Glycerolipid metabolism